Valine, leucine and isoleucine biosynthesis in Timonella senegalensis JC301
Subsystem of 1095772.3 (emmamglass/ProbioticsAndWomensHealth), a genome-scale metabolic model of Timonella senegalensis JC301. It holds 17 reactions and 10 genes.
The model file names no subsystems; reactions are grouped by the subsystem or pathway that their identifiers have in BiGG, VMH, KEGG or MetaCyc, so a group may be only a fragment of its pathway.
The model names genes by KEGG entries, such as oek:FFI11_017090. These are probably homologs, not this organism's own genes.

reaction | equation | compartment | EC | gene rule | PMID
(2R,3S)-3-isopropylmalate:NAD+ oxidoreductase | 3-Isopropylmalate + NAD ⇌ 2-isopropyl-3-oxosuccinate + NADH + H+ | cytosol | 1.1.1.85 | oek:FFI11_017090 | -
(S)-2-acetolactate pyruvate-lyase (carboxylating) | 2 Pyruvate + H+ → CO2 + (2S)-2-hydroxy-2-methyl-3-oxobutanoate | cytosol | 2.2.1.6, 4.1.3.18 | jde:Jden_1710 or jde:Jden_1709 | -
(R)-2,3-Dihydroxy-3-methylbutanoate:NADP+ oxidoreductase (isomerizing) | NADPH + H+ + (2S)-2-hydroxy-2-methyl-3-oxobutanoate ⇌ NADP + (2R)-2,3-dihydroxy-3-methylbutanoate | cytosol | 1.1.1.86 | jde:Jden_1708 | -
(R)-2,3-Dihydroxy-3-methylbutanoate hydro-lyase | (2R)-2,3-dihydroxy-3-methylbutanoate → H2O + 3-Methyl-2-oxobutanoate | cytosol | 4.2.1.9 | cfi:Celf_2725 | -
2-Isopropylmalate Synthase | H2O + Acetyl-CoA + 3-Methyl-2-oxobutanoate → 2-Isopropylmalate + CoA + H+ | cytosol | 2.3.3.13, 4.1.3.12 | jde:Jden_1702 or jde:Jden_1540 | -
Isopropylmalate Isomerase | 2-Isopropylmalate ⇌ H2O + 2-Isopropylmaleate | cytosol | 4.2.1.33 | ido:I598_0099 or ske:Sked_11100 | -
Isopropylmalate Isomerase | 3-Isopropylmalate ⇌ 2-Isopropylmaleate + H2O | cytosol | 4.2.1.33 | ido:I598_0099 or ske:Sked_11100 | -
(S)-2-Acetolactate methylmutase | (2S)-2-hydroxy-2-methyl-3-oxobutanoate ⇌ 2-Oxo-3-hydroxyisovalerate | cytosol | 1.1.1.86, 5.4.99.3 | jde:Jden_1708 | -
(R)-2,3-Dihydroxy-3-methylbutanoate:NADP+ oxidoreductase | NADP + 2,3-Dihydroxy-isovalerate ⇌ NADPH + H+ + 2-Oxo-3-hydroxyisovalerate | cytosol | 1.1.1.86 | jde:Jden_1708 | -
Dihydroxy-Acid Dehydratase | 2,3-Dihydroxy-3-methylvalerate → H2O + 3MOP | cytosol | 4.2.1.9 | cfi:Celf_2725 | -
L-Isoleucine:NAD+ oxidoreductase(deaminating) | L-Isoleucine + H2O + NAD ⇌ 3MOP + NADH + NH3 + H+ | cytosol | 1.4.1.9 | ase:ACPL_4325 | -
(R)-2,3-Dihydroxy-3-methylpentanoate:NADP+ oxidoreductase | NADP + 2,3-Dihydroxy-3-methylvalerate ⇌ NADPH + H+ + (R)-3-Hydroxy-3-methyl-2-oxopentanoate | cytosol | 1.1.1.86 | jde:Jden_1708 | -
(S)-2-Aceto-2-hydroxybutanoate:NADP+ oxidoreductase (isomerizing) | 2-Aceto-2-hydroxybutanoate ⇌ (R)-3-Hydroxy-3-methyl-2-oxopentanoate | cytosol | 1.1.1.86, 5.4.99.3 | jde:Jden_1708 | -
(R)-2-Methylmalate Hydro-Lyase | D-Citramalate ⇌ H2O + Citraconate | cytosol | 4.2.1.35 | ido:I598_0099 or ske:Sked_11100 | -
2-methylmaleate hydratase | Citraconate + H2O ⇌ D-erythro-3-Methylmalate | cytosol | - | ido:I598_0099 or ske:Sked_11100 | -
(2R,3S)-3-methylmalate:NAD+ oxidoreductase | D-erythro-3-Methylmalate + NAD → 2-Oxobutyrate + NADH + CO2 | cytosol | 1.1.1.85 | oek:FFI11_017090 | -
Acetolactate Synthase | Pyruvate + H+ + 2-Oxobutyrate ⇌ CO2 + 2-Aceto-2-hydroxybutanoate | cytosol | 2.2.1.6 | jde:Jden_1710 or jde:Jden_1709 | -

Genes: oek:FFI11_017090, jde:Jden_1710, jde:Jden_1709, jde:Jden_1702, jde:Jden_1540, cfi:Celf_2725, ase:ACPL_4325, jde:Jden_1708, ido:I598_0099, ske:Sked_11100